Alternate carbon metabolism in Saccharomyces cerevisiae S288C
Subsystem of Model Exported from COBRA Toolbox (hongzhonglu/yeast_GEM_multi_omics_analysis), a genome-scale metabolic model of Saccharomyces cerevisiae S288C. It holds 5 reactions and 1 gene.

- H2O + methyl alpha-D-glucopyranoside ⇌ D-glucose + methanol in the cytoplasm. beta-glucosidase (methyl-alpha-D-glucoside), no gene assigned.
- D-arabinose + H+ + NADPH → NADP(+) + D-arabinitol in the cytoplasm. arabinose reductase (D-arabinose), no gene assigned. added after the Biolog update (PR #149); D-arabinose_C Source
- D-arabinose + NADP(+) → D-arabinono-1,4-lactone + H+ + NADPH in the cytoplasm. D-arabinose 1-dehydrogenase (NADP), encoded by ARA1.
- acetate + H+ + Hydroquinone → H2O + 4-hydroxyphenyl acetate in the cytoplasm. Carboxylic ester hydrolases, no gene assigned. metabolites observed in metabolomics data (PR #156)
- H+ + 3-oxopropanoate → acetaldehyde + CO2 in the cytoplasm. 3-oxopropanoate carboxy-lyase, no gene assigned. metabolites observed in metabolomics data (PR #156)